pinoresinol degradation in an organism or community that the file does not name
Subsystem of output (mishakula-group/BioEMMA_article), a genome-scale metabolic model of an organism or community that the file does not name. It holds 6 reactions and 8 genes.

1. 3-oxoadipate:NAD+ oxidoreductase, EC 1.3.1.32
   H+ + NADH + Maleylacetate -> NAD + 3-Oxoadipate  (cytosol)
   Genes: BJKHBEAE_00715 or BJKHBEAE_02900 or BJKHBEAE_02964 or BJKHBEAE_03328 or BJKHBEAE_03393 or BJKHBEAE_03969 or BJKHBEAE_04001 or BJKHBEAE_04169

2. 3-oxoadipate:NADP+ oxidoreductase, EC 1.3.1.32
   H+ + NADPH + Maleylacetate -> NADP + 3-Oxoadipate  (cytosol)
   Genes: BJKHBEAE_00715 or BJKHBEAE_02900 or BJKHBEAE_02964 or BJKHBEAE_03328 or BJKHBEAE_03393 or BJKHBEAE_03969 or BJKHBEAE_04001 or BJKHBEAE_04169

3. vanillin:NAD oxidoreductase, EC 1.2.1.67
   H2O + NAD + Vanillin -> 2 H+ + NADH + Vanillate  (cytosol)
   Genes: BJKHBEAE_00715 or BJKHBEAE_02900 or BJKHBEAE_02964 or BJKHBEAE_03328 or BJKHBEAE_03393 or BJKHBEAE_03969 or BJKHBEAE_04001 or BJKHBEAE_04169

4. G6PDH1, EC 1.2.1.67
   NAD + D-glucose-6-phosphate -> H+ + NADH + 6-phospho-D-glucono-1-5-lactone  (cytosol)
   Genes: BJKHBEAE_00715 or BJKHBEAE_02900 or BJKHBEAE_02964 or BJKHBEAE_03328 or BJKHBEAE_03969 or BJKHBEAE_04001 or BJKHBEAE_04169

5. Vanillin: NAD oxidoreductase (34dhbald), EC 1.2.1.67
   H2O + NAD + Protocatechualdehyde <-> H+ + NADH + Protocatechuate  (cytosol)
   Genes: BJKHBEAE_00715 or BJKHBEAE_02900 or BJKHBEAE_02964 or BJKHBEAE_03328 or BJKHBEAE_03393 or BJKHBEAE_03969 or BJKHBEAE_04001 or BJKHBEAE_04169

6. maleylacetate reductase, EC 1.3.1.32
   H+ + NADH + 5-Methylmaleylacetate -> NAD + 2-Methyl-3-oxoadipate  (cytosol)
   Genes: BJKHBEAE_00715 or BJKHBEAE_02900 or BJKHBEAE_02964 or BJKHBEAE_03328 or BJKHBEAE_03393 or BJKHBEAE_03969 or BJKHBEAE_04001 or BJKHBEAE_04169

Genes: BJKHBEAE_00715, BJKHBEAE_02900, BJKHBEAE_02964, BJKHBEAE_03328, BJKHBEAE_03393, BJKHBEAE_03969, BJKHBEAE_04001, BJKHBEAE_04169